One subsystem of Path2Models BMID000000140858, a genome-scale metabolic model of Schizosaccharomyces pombe (strain 972 / ATCC 24843): 12 reactions and 11 genes.
The model assigns no subsystems; reactions are grouped by the KEGG pathway of their KEGG reaction, so a group may be only a fragment of its pathway. Arrows are two-way because the pipeline did not curate directions.

1. O3-acetyl-L-serine:hydrogen-sulfide 2-amino-2-carboxyethyltransferase, EC 2.5.1.47, 2.5.1.49, 2.5.1.65, 4.2.99.8
   acetate + L-cysteine zwitterion <=> O-acetyl-L-serine zwitterion + hydrogen sulfide  (intracellular)
   Genes: cys12 [SPAC3A12_17c] or cys11 [SPBC36_04]

2. acetyl-CoA:L-serine O-acetyltransferase, EC 2.3.1.30
   CoA + O-acetyl-L-serine zwitterion <=> acetyl-CoA(4-) + L-serine  (intracellular)
   Genes: SPOM_SPAC1039.08 [SPAC1039_08]

3. O4-succinyl-L-homoserine:hydrogen sulfide S-(3-amino-3-carboxypropyl)transferase, EC 2.5.1.-, 2.5.1.48, 4.2.99.9
   O-succinyl-L-homoserinate(1-) + hydrogen sulfide <=> homocysteine zwitterion + succinate(2-)  (intracellular)
   Genes: SPOM_SPAC23A1.14C [SPAC23A1_14c] or met3 [SPBC15D4_09c]

4. hydrogen-sulfide:NADP+ oxidoreductase, EC 1.8.1.2, 1.8.2.2
   3 H2O + 3 NADP(+) + hydrogen sulfide <=> 3 H(+) + 3 NADPH + HSO(3)(-)  (intracellular)
   Genes: sir1 [SPAC10F6_01c] or met10 [SPCC584_01c]

5. adenosine 3',5'-bisphosphate,sulfite:oxidized-thioredoxin oxidoreductase (3'-phosphoadenosine-5'-phosphosulfate -forming), EC 1.8.4.8
   H(+) + thioredoxin disulfide + adenosine 3',5'-bisphosphate + HSO(3)(-) <=> thioredoxin + 3'-phosphoadenosine-5'-phosphosulfate  (intracellular)
   Genes: met16 [SPAC13G7_06]

6. ATP:adenylylsulfate 3'-phosphotransferase, EC 2.7.1.25
   H(+) + 3'-phosphoadenosine-5'-phosphosulfate + ADP <=> adenosine 5'-phosphosulfate + ATP  (intracellular)
   Genes: met14 [SPAC1782_11] or tol1 [SPCC1753_04]

7. ATP:sulfate adenylyltransferase, EC 2.7.7.4
   H(+) + ATP + sulfate <=> diphosphate(3-) + adenosine 5'-phosphosulfate  (intracellular)
   Genes: sua1 [SPBC27_08c]

8. 3'-Phospho-5'-adenylyl sulfate 3'-phosphohydrolase, EC 3.1.3.7
   H2O + 3'-phosphoadenosine-5'-phosphosulfate <=> adenosine 5'-phosphosulfate + phosphate  (intracellular)
   Genes: tol1 [SPCC1753_04] or met14 [SPAC1782_11]

9. ADP:sulfate adenylyltransferase, EC 2.7.7.5
   H(+) + sulfate + ADP <=> adenosine 5'-phosphosulfate + phosphate  (intracellular)
   Genes: sua1 [SPBC27_08c]

10. Adenylylsulfate sulfohydrolase, EC 3.6.2.1
   H2O + adenosine 5'-phosphosulfate <=> 2 H(+) + AMP + sulfate  (intracellular)
   Genes: sua1 [SPBC27_08c]

11. Hydrogen-sulfide:ferredoxin oxidoreductase, EC 1.8.7.1
   8 H(+) + 3 reduced ferredoxin + HSO(3)(-) <=> 3 oxidized ferredoxin + 3 H2O + hydrogen sulfide  (intracellular)
   Genes: sir1 [SPAC10F6_01c] or met10 [SPCC584_01c]

12. hydrogen-sulfide:acceptor oxidoreductase, EC 1.8.99.1
   3 H2O + hydrogen sulfide + an oxidized electron acceptor <=> 6 H(+) + AH2 + HSO(3)(-)  (intracellular)
   Genes: sir1 [SPAC10F6_01c] or met10 [SPCC584_01c]

Subsystem: Sulfur metabolism